One subsystem of AGORA 1.03 Capnocytophaga sputigena ATCC 33612, a genome-scale metabolic model of Capnocytophaga sputigena ATCC 33612: 3 reactions and 4 genes.

1. formimidoylglutamase, EC 3.5.3.8
   N-Formimidoyl-L-glutamate + H2O + H+ => Formamide + L-glutamate(1-)  (cytosol)
   Genes: g.2243.peg.1557

2. Histidase
   L-histidine => Ammonium + Urocanate  (cytosol)
   Genes: g.2243.peg.1342 or g.2243.peg.18

3. imidazoleglycerol-phosphate dehydratase, EC 4.2.1.19
   D-erythro-1-(Imidazol-4-yl)glycerol 3-phosphate => H2O + 3-(Imidazol-4-yl)-2-oxopropyl phosphate  (cytosol)
   Genes: g.2243.peg.1430

Subsystem: Histidine metabolism